Biotin metabolism in an organism or community that the file does not name
Subsystem of bin_38 (msysbio/microbetag), a genome-scale metabolic model of an organism or community that the file does not name. It holds 7 reactions and 5 genes.
The model file names no subsystems; reactions are grouped by the subsystem or pathway that their identifiers have in BiGG, VMH, KEGG or MetaCyc, so a group may be only a fragment of its pathway.

reaction | equation | compartment | EC | gene rule | PMID
rxn00792_c0: Biotin:CoA ligase (AMP-forming) | BIOT + ATP → PPi + Biotinyl-5-AMP | cytosol | 6.2.1.11, 6.3.4.10, 6.3.4.11 | bin_38.peg.1148 | -
rxn06864_c0: Biotinyl-5'-AMP:apo-[carboxylase] ligase (AMP-forming) | Biotinyl-5-AMP + Apo-[carboxylase] ⇌ AMP + H+ + Holo-[carboxylase] | cytosol | 6.3.4.10, 6.3.4.11, 6.3.4.15 | bin_38.peg.1148 | -
rxn02297_c0: 6-Carboxyhexanoyl-CoA:L-alanine C-carboxyhexanoyltransferase (decarboxylating) | Pimeloyl-CoA + L-Alanine + H+ → CoA + CO2 + 8-Amino-7-oxononanoate | cytosol | 2.3.1.47 | bin_38.peg.1640 | -
rxn02312_c0: S-Adenosyl-L-methionine:8-amino-7-oxononanoate aminotransferase | 8-Amino-7-oxononanoate + S-Adenosyl-L-methionine ⇌ 7-8-Diaminononanoate + S-Adenosyl-4-methylthio-2-oxobutanoate | cytosol | 2.6.1.62 | bin_38.peg.1077 | -
rxn02277_c0: 7,8-Diaminononanoate:carbon-dioxide cyclo-ligase | ATP + CO2 + 7-8-Diaminononanoate → Dethiobiotin + ADP + Phosphate + 3 H+ | cytosol | 6.3.3.3 | bin_38.peg.1076 | -
rxn16573_c0: pimelyl-[acyl-carrier protein] methyl ester hydrolase | O-[S-(6-methoxycarbonylhexanoyl)pantetheine-4'-phosphoryl]-L-serine(1-) residue + H2O ⇌ Methanol + 7-Hydroxy-7-oxoheptanoyl-[acyl-carrier protein] | cytosol | 3.1.1.85 | bin_38.peg.1639 | -
rxn21864_c0: RXN-11484 | L-Alanine + H+ + 7-Hydroxy-7-oxoheptanoyl-[acyl-carrier protein] → CO2 + 8-Amino-7-oxononanoate + ACP | cytosol | 2.3.1.47 | bin_38.peg.1640 | -